Generated by homology with MetaCyc database (JunGeng/Microbiota-D3): D-galactose degradation I (Leloir pathway)
Organism: an organism or community that the file does not name
4 reactions and 6 genes.

1. mutarotase;galactose-1-epimerase;Aldose 1-epimerase;aldose-1-epimerase (ALDOSE1EPIM-RXN), EC 5.1.3.3
   beta-D-galactopyranose <=> alpha-D-galactopyranose  (system)
   Genes: WP_003528181.1 or WP_003529204.1
   Rhea 28678

2. galactokinase (GALACTOKIN-RXN), EC 2.7.1.6
   alpha-D-galactopyranose + ATP <=> ADP + alpha-D-galactose 1-phosphate + H+  (system)
   Genes: WP_003531577.1
   Rhea 13556; KEGG R01092

3. UDP-glucose 4-epimerase;UDP-galactose 4-epimerase;UDP-D-glucose/UDP-D-galactose 4-epimerase;UDP-glucose-4-epimerase (UDPGLUCEPIM-RXN), EC 5.1.3.2
   UDP-alpha-D-glucose <=> UDP-alpha-D-galactose  (system)
   Genes: WP_003530610.1
   Rhea 22171; KEGG R00291

4. phosphoglucomutase;alpha-phosphoglucomutase (PHOSPHOGLUCMUT-RXN), EC 5.4.2.2
   alpha-D-glucopyranose 1-phosphate <=> D-glucose-6-phosphate  (system)
   Genes: WP_003531465.1 or WP_022235856.1
   Rhea 23539; KEGG R00959